Latilactobacillus_curvatus_ELA214388_testmultiplegenomes (TheMEMOLab/SalmonMicrobialGenomeAtlas_SMGA): Propanoate metabolism
Organism: Latilactobacillus curvatus
4 reactions and 6 genes.
The model file names no subsystems; reactions are grouped by the subsystem or pathway that their identifiers have in BiGG, VMH, KEGG or MetaCyc, so a group may be only a fragment of its pathway.

1. glycerone phosphate phosphate lyase methylglyoxal forming (R_rxn00748), EC 4.2.3.3
   Dihydroxyacetone phosphate -> Phosphate + Methylglyoxal  (cytosol)
   Genes: Latilactobacillus_curvatus_ELA214388__testmultiplegenomes.RAST.CDS.444

2. Propane 1 3 diol NAD plus 1 oxidoreductase (R_rxn01710), EC 1.1.1.1, 1.1.1.202
   H+ + NADH + Propanal <-> NAD+ + 1-Propanol  (cytosol)
   Genes: Latilactobacillus_curvatus_ELA214388__testmultiplegenomes.RAST.CDS.1326 or Latilactobacillus_curvatus_ELA214388__testmultiplegenomes.RAST.CDS.1150 or Latilactobacillus_curvatus_ELA214388__testmultiplegenomes.RAST.CDS.671

3. propanoyl CoA formate C propanoyltransferase (R_rxn04794), EC 2.3.1.-, 2.3.1.54
   CoA + 2-Oxobutanoate <-> Formate + Propanoyl-CoA  (cytosol)
   Genes: Latilactobacillus_curvatus_ELA214388__testmultiplegenomes.RAST.CDS.725

4. propanoyl CoA phosphate propanoyltransferase (R_rxn00670), EC 2.3.1.-, 2.3.1.222, 2.3.1.8
   Phosphate + Propanoyl-CoA <-> CoA + Propanoyl phosphate  (cytosol)
   Genes: Latilactobacillus_curvatus_ELA214388__testmultiplegenomes.RAST.CDS.256

Genes: Latilactobacillus_curvatus_ELA214388__testmultiplegenomes.RAST.CDS.256, Latilactobacillus_curvatus_ELA214388__testmultiplegenomes.RAST.CDS.444, Latilactobacillus_curvatus_ELA214388__testmultiplegenomes.RAST.CDS.1326, Latilactobacillus_curvatus_ELA214388__testmultiplegenomes.RAST.CDS.1150, Latilactobacillus_curvatus_ELA214388__testmultiplegenomes.RAST.CDS.671, Latilactobacillus_curvatus_ELA214388__testmultiplegenomes.RAST.CDS.725